One subsystem of L_lactis_310 (DriesClose/Validation-PaRMMoSaHN), a genome-scale metabolic model of an organism or community that the file does not name: 19 reactions and 2 genes.

- CoA + 3-Oxoadipyl-CoA => Acetyl-CoA + Succinyl-CoA in the cytosol. Succinyl-CoA:acetyl-CoA C-acyltransferase (EC 2.3.1.9, 2.3.1.16), encoded by MAHDIM_08525 or MAHDIM_10125.
- Acetyl-CoA + Propionyl-CoA <=> CoA + 2-Methylacetoacetyl-CoA in the cytosol. acetyl-CoA:propanoyl-CoA 2-C-acetyltransferase (EC 2.3.1.9, 2.3.1.16), encoded by MAHDIM_08525 or MAHDIM_10125.
- Acetyl-CoA + Butyryl-CoA <=> CoA + 3-Oxohexanoyl-CoA in the cytosol. butanoyl-CoA:acetyl-CoA C-butanoyltransferase (EC 2.3.1.9, 2.3.1.16), encoded by MAHDIM_08525 or MAHDIM_10125.
- Acetyl-CoA + Octanoyl-CoA <=> CoA + 3-Oxodecanoyl-CoA in the cytosol. Octanoyl-CoA:acetyl-CoA C-acyltransferase (EC 2.3.1.9, 2.3.1.16), encoded by MAHDIM_08525 or MAHDIM_10125.
- Acetyl-CoA + Myristoyl-CoA <=> CoA + 3-Oxopalmitoyl-CoA in the cytosol. myristoyl-CoA:acetylCoA C-myristoyltransferase (EC 2.3.1.9, 2.3.1.16), encoded by MAHDIM_08525 or MAHDIM_10125.
- Acetyl-CoA + Decanoyl-CoA <=> CoA + 3-Oxododecanoyl-CoA in the cytosol. Decanoyl-CoA:acetyl-CoA C-acyltransferase (EC 2.3.1.9, 2.3.1.16), encoded by MAHDIM_08525 or MAHDIM_10125.
- Acetyl-CoA + Hexanoyl-CoA <=> CoA + 3-Oxooctanoyl-CoA in the cytosol. Hexanoyl-CoA:acetyl-CoA C-acyltransferase (EC 2.3.1.9, 2.3.1.16), encoded by MAHDIM_08525 or MAHDIM_10125.
- CoA + Benzoyl acetyl-CoA <=> H+ + Acetyl-CoA + Benzoyl-CoA in the cytosol. rxn03796 (EC 2.3.1.9, 2.3.1.16), encoded by MAHDIM_08525 or MAHDIM_10125.
- Acetyl-CoA + Acyl-CoA <=> CoA + 3-Oxoacyl-CoA in the cytosol. Acyl-CoA:acetyl-CoA C-acyltransferase (EC 2.3.1.9, 2.3.1.16), encoded by MAHDIM_08525 or MAHDIM_10125.
- Acetyl-CoA + Lauroyl-CoA <=> CoA + 3-Oxotetradecanoyl-CoA in the cytosol. Lauroyl-CoA:acetyl-CoA C-acyltransferase (EC 2.3.1.9, 2.3.1.16), encoded by MAHDIM_08525 or MAHDIM_10125.
- Acetyl-CoA + OPC6-CoA <=> CoA + 3-Oxo-OPC8-CoA in the cytosol. rxn07681 (EC 2.3.1.9, 2.3.1.16), encoded by MAHDIM_08525 or MAHDIM_10125.
- Acetyl-CoA + OPC4-CoA <=> CoA + 3-Oxo-OPC6-CoA in the cytosol. rxn07685 (EC 2.3.1.9, 2.3.1.16), encoded by MAHDIM_08525 or MAHDIM_10125.
- Acetyl-CoA + (+)-7-Isojasmonic acid CoA <=> CoA + 3-Oxo-OPC4-CoA in the cytosol. rxn07689 (EC 2.3.1.9, 2.3.1.16), encoded by MAHDIM_08525 or MAHDIM_10125.
- Acetyl-CoA + (4Z,7Z,10Z,13Z,16Z,19Z)-Docosahexaenoyl-CoA <=> CoA + (6Z,9Z,12Z,15Z,18Z,21Z)-3-Oxotetracosahexa-6,9,12,15,18,21-enoyl-CoA in the cytosol. rxn07727 (EC 2.3.1.9, 2.3.1.16), encoded by MAHDIM_08525 or MAHDIM_10125.
- Acetyl-CoA + (4Z,7Z,10Z,13Z,16Z)-Docosapentaenoyl-CoA <=> CoA + (6Z,9Z,12Z,15Z,18Z)-3-Oxotetracosapenta-6,9,12,15,18-enoyl-CoA in the cytosol. rxn07743 (EC 2.3.1.9, 2.3.1.16), encoded by MAHDIM_08525 or MAHDIM_10125.
- CoA + 7-Methyl-3-oxo-6-octenoyl-CoA <=> Acetyl-CoA + 5-Methylhex-4-enoyl-CoA in the cytosol. 7-methyl-3-oxo-6-octenoyl-CoA:acetyl-CoA C-acyltransferase (EC 2.3.1.9, 2.3.1.16), encoded by MAHDIM_08525 or MAHDIM_10125.
- CoA + 5-Methyl-3-oxo-4-hexenoyl-CoA <=> H+ + Acetyl-CoA + Dimethylacryloyl-CoA in the cytosol. 3-methylcrotonyl-CoA:acetyl-CoA C-acyltransferase (EC 2.3.1.9, 2.3.1.16), encoded by MAHDIM_08525 or MAHDIM_10125.
- CoA + 3alpha,7alpha-Dihydroxy-5beta-24-oxocholestanoyl-CoA => Propionyl-CoA + Chenodeoxyglycocholoyl-CoA in the cytosol. acetyl-CoA C-acyltransferase, putative / 3-ketoacyl-CoA thiolase, putative (EC 2.3.1.9, 2.3.1.16), encoded by MAHDIM_08525 or MAHDIM_10125.
- CoA + 3-Oxostearoyl-CoA => H+ + Acetyl-CoA + Palmitoyl-CoA in the cytosol. 3-ketoacyl-CoA thiolase (EC 2.3.1.9, 2.3.1.16), encoded by MAHDIM_08525 or MAHDIM_10125.

Genes: MAHDIM_08525, MAHDIM_10125

Subsystem: (8E,10E)-dodeca-8,10-dienol biosynthesis